One subsystem of Bdellovibrio bacteriovorus HD100 SEED model (ModelSEED/ProjectNotebooks), a genome-scale metabolic model of Bdellovibrio bacteriovorus HD100: 3 reactions and 2 genes.

reaction | equation | compartment | EC | gene rule | PMID
4a-hydroxytetrahydrobiopterin hydro-lyase | 4a-Hydroxytetrahydrobiopterin <-> H2O + Dihydrobiopterin | cytosol | 4.2.1.96 | peg.810 | -
NADPH:6,7-dihydropteridine oxidoreductase | NADPH + H+ + Dihydrobiopterin <-> NADP + Tetrahydrobiopterin | cytosol | 1.5.1.34 | peg.1053 | -
NADH:6,7-dihydropteridine oxidoreductase | NADH + H+ + Dihydrobiopterin <-> NAD + Tetrahydrobiopterin | cytosol | 1.5.1.34 | peg.1053 | -

Genes: peg.1053, peg.810

Subsystem: Pterin biosynthesis